Pathway: Metabolic pathways - Pectobacterium parmentieri WPP163 (part 6 of 9)
KEGG pathway pwa01100
Organism: Pectobacterium parmentieri WPP163 (Prokaryotes > Bacteria > Enterobacteria > Pectobacterium)
Projected from a reference pathway through KEGG orthologs, so not all of it need apply to this organism.

Further reactions:
* (R)-2-Hydroxyglutarate <=> 2-Oxoglutarate (R13036, EC 1.1.-.-). Catalysed by (R)-2-hydroxyglutarate dehydrogenase: Pecwa_2755.
* 2-Phosphoglycolate <=> Glycolate. 2-Phosphoglycolate + H2O <=> Glycolate + Orthophosphate (R01334, EC 3.1.3.18). Catalysed by phosphoglycolate phosphatase: Pecwa_2535, Pecwa_4055.
* Hydroxypyruvate <=> D-Glycerate. D-Glycerate + NADP+ <=> Hydroxypyruvate + NADPH + H+ (R01392, EC 1.1.1.79, 1.1.1.81). Catalysed by glyoxylate/hydroxypyruvate/2-ketogluconate reductase: Pecwa_4455.
* Uridine <=> alpha-D-Ribose 1-phosphate. Uridine + Orthophosphate <=> Uracil + alpha-D-Ribose 1-phosphate (R01876, EC 2.4.2.2, 2.4.2.3). Catalysed by uridine phosphorylase: Pecwa_4352; purine/pyrimidine-nucleoside phosphorylase: Pecwa_3312.
* D-Xylulose <=> D-Xylulose 5-phosphate. ATP + D-Xylulose <=> ADP + D-Xylulose 5-phosphate (R01639, EC 2.7.1.17). Catalysed by xylulokinase: Pecwa_4438.
* Cob(II)yrinate a,c diamide <=> Adenosyl cobyrinate a,c diamide. 2 ATP + 2 Cob(II)yrinate a,c diamide + [Reduced NADPH---hemoprotein reductase] <=> 2 Triphosphate + 2 Adenosyl cobyrinate a,c diamide + [Oxidized NADPH---hemoprotein reductase] (R12184, EC 2.5.1.17). Catalysed by cob(I)alamin adenosyltransferase: Pecwa_2312.
* (GlcA)2 (GlcN)1 (GlcNAc)1 (S)3 <=> (GlcA)2 (GlcN)1 (GlcNAc)1 (S)2. G13036 + H2O <=> G13037 + Sulfate (R07814, EC 3.10.1.1). Catalysed by N-sulfoglucosamine sulfohydrolase: Pecwa_0762.
* 5-Carboxy-2-pentenoyl-CoA <=> (3S)-3-Hydroxyadipyl-CoA. 5-Carboxy-2-pentenoyl-CoA + H2O <=> (3S)-3-Hydroxyadipyl-CoA (R06942, EC 4.2.1.17). Catalysed by 3-hydroxyacyl-CoA dehydrogenase / enoyl-CoA hydratase / 3-hydroxybutyryl-CoA epimerase: Pecwa_1444; 3-hydroxyacyl-CoA dehydrogenase / enoyl-CoA hydratase / 3-hydroxybutyryl-CoA epimerase / enoyl-CoA isomerase: Pecwa_4234.
* (3S)-3-Hydroxyadipyl-CoA <=> 3-Oxoadipyl-CoA. (3S)-3-Hydroxyadipyl-CoA + NAD+ <=> 3-Oxoadipyl-CoA + NADH + H+ (R06941, EC 1.1.1.35). Catalysed by 3-hydroxyacyl-CoA dehydrogenase / enoyl-CoA hydratase / 3-hydroxybutyryl-CoA epimerase: Pecwa_1444; 3-hydroxyacyl-CoA dehydrogenase / enoyl-CoA hydratase / 3-hydroxybutyryl-CoA epimerase / enoyl-CoA isomerase: Pecwa_4234.
* 3-Oxoadipyl-CoA <=> Succinyl-CoA. Succinyl-CoA + Acetyl-CoA <=> CoA + 3-Oxoadipyl-CoA (R00829, EC 2.3.1.16). Catalysed by acetyl-CoA acyltransferase: Pecwa_1443, Pecwa_4235.
* Coproporphyrin III <=> Fe-coproporphyrin III. Fe-coproporphyrin III + 2 H+ <=> Coproporphyrin III + Fe2+ (R11329, EC 4.99.1.9). Catalysed by protoporphyrin/coproporphyrin ferrochelatase: Pecwa_3230.
* L-Leucine <=> 4-Methyl-2-oxopentanoate. L-Leucine + 2-Oxoglutarate <=> 4-Methyl-2-oxopentanoate + L-Glutamate (R01090, EC 2.6.1.42). Catalysed by branched-chain amino acid aminotransferase: Pecwa_4219.
* D-Fructose 6-phosphate <=> D-Mannose 6-phosphate. D-Mannose 6-phosphate <=> D-Fructose 6-phosphate (R00772, EC 5.3.1.8). Catalysed by mannose-6-phosphate isomerase: Pecwa_2340.
* Oxaloacetate <=> L-Aspartate. L-Aspartate + 2-Oxoglutarate <=> Oxaloacetate + L-Glutamate (R00355, EC 2.6.1.1). Catalysed by aspartate aminotransferase: Pecwa_2055.
* Pyruvate <=> L-Alanine. L-Alanine + 2-Oxoglutarate <=> Pyruvate + L-Glutamate (R00258, EC 2.6.1.2). Catalysed by alanine-synthesizing transaminase: Pecwa_1490.
* N-Acetyl-L-citrulline <=> L-Citrulline. N-Acetyl-L-citrulline + H2O <=> Acetate + L-Citrulline (R09107, EC 3.5.1.16). Catalysed by acetylornithine deacetylase: Pecwa_4252.
* Anthraniloyl-CoA <=> 2-Methylquinolin-4-ol. Anthraniloyl-CoA + 2 Malonyl-CoA <=> 2-Methylquinolin-4-ol + 3 CO2 + 3 CoA (R12049, EC 2.3.1.-). Catalysed by acyl carrier protein: Pecwa_2807, Pecwa_4569, Pecwa_4570.
* Indoleglycerol phosphate <=> Indole. Indoleglycerol phosphate <=> Indole + D-Glyceraldehyde 3-phosphate (R02340, EC 4.2.1.20). Catalysed by tryptophan synthase alpha chain: Pecwa_2301; tryptophan synthase beta chain: Pecwa_2302.
* Acetate <=> Acetyl-CoA. ATP + Acetate + CoA <=> AMP + Diphosphate + Acetyl-CoA (R00235, EC 6.2.1.1). Catalysed by acetyl-CoA synthetase: Pecwa_0914.
* L-Gulonate <=> L-Gulono-1,4-lactone. L-Gulono-1,4-lactone + H2O <=> L-Gulonate (R02933, EC 3.1.1.17). Catalysed by gluconolactonase: Pecwa_3888.
* CO2 <=> Formate. CO2 + Hydrogen <=> Formate (R12754, EC 1.17.98.5). Catalysed by formate dehydrogenase (hydrogenase) / hydrogen-dependent carbon dioxide reductase: Pecwa_1781.
* 5,10-Methylenetetrahydrofolate <=> 5-Methyltetrahydrofolate. 5-Methyltetrahydrofolate + NAD+ <=> 5,10-Methylenetetrahydrofolate + NADH + H+ (R07168, EC 1.5.1.54). Catalysed by methylenetetrahydrofolate reductase (NADH): Pecwa_0191.
* L-4-Hydroxyphenylglycine + L-Arginine + L-Serine <=> Nocardicin G. 5 ATP + 3 L-4-Hydroxyphenylglycine + L-Arginine + L-Serine + H2O <=> 5 AMP + 5 Diphosphate + Nocardicin G + L-4-Hydroxyphenylglycyl-L-arginine (R10880). Catalysed by MbtH protein: Pecwa_3734.
* Cadaverine <=> 5-Aminopentanal. Cadaverine + 2-Oxoglutarate <=> 5-Aminopentanal + L-Glutamate (R12214, EC 2.6.1.82). Catalysed by putrescine aminotransferase: Pecwa_1819.
* 5-Aminopentanal <=> 5-Aminopentanoate. 5-Aminopentanal + NAD+ + H2O <=> 5-Aminopentanoate + NADH + H+ (R12215, EC 1.2.1.19). Catalysed by aminobutyraldehyde dehydrogenase: Pecwa_1818.
* Phosphoenolpyruvate <=> 3-Phosphonopyruvate (R00661, EC 5.4.2.9). Catalysed by phosphoenolpyruvate phosphomutase: Pecwa_0572.
* 3-Phosphonopyruvate <=> Phosphonoacetaldehyde. 3-Phosphonopyruvate <=> Phosphonoacetaldehyde + CO2 (R04053, EC 4.1.1.82). Catalysed by phosphonopyruvate decarboxylase: Pecwa_0573.
* Thiamin monophosphate <=> Thiamine. Thiamin monophosphate + H2O <=> Thiamine + Orthophosphate (R02135, EC 3.1.3.1). Catalysed by alkaline phosphatase: Pecwa_4114.
* Isocitrate <=> Glyoxylate. Isocitrate <=> Succinate + Glyoxylate (R00479, EC 4.1.3.1). Catalysed by isocitrate/methylisocitrate lyase: Pecwa_3957.
* L-Threonine <=> 2-Oxobutanoate. L-Threonine <=> 2-Oxobutanoate + Ammonia (R00996, EC 4.3.1.19). Catalysed by threonine dehydratase: Pecwa_1844, Pecwa_4217.
* 7,8-Dihydroneopterin 3'-triphosphate <=> 6-Pyruvoyltetrahydropterin. 7,8-Dihydroneopterin 3'-triphosphate <=> 6-Pyruvoyltetrahydropterin + Triphosphate (R04286, EC 4.2.3.12). Catalysed by 6-pyruvoyltetrahydropterin/6-carboxytetrahydropterin synthase: Pecwa_3530.
* Ammonia <=> L-Glutamine. ATP + L-Glutamate + Ammonia <=> ADP + Orthophosphate + L-Glutamine (R00253, EC 6.3.1.2). Catalysed by glutamine synthetase: Pecwa_4503.
* (2R)-3-Sulfolactate <=> 3-Sulfopyruvate. (2R)-3-Sulfolactate + NAD+ <=> 3-Sulfopyruvate + NADH + H+ (R07136, EC 1.1.1.37). Catalysed by malate dehydrogenase: Pecwa_0788.
* L-Aspartate 4-semialdehyde <=> L-2,4-Diaminobutanoate. L-Glutamate + L-Aspartate 4-semialdehyde <=> 2-Oxoglutarate + L-2,4-Diaminobutanoate (R06977, EC 2.6.1.76). Catalysed by diaminobutyrate-2-oxoglutarate transaminase: Pecwa_2355.
* 3-Oxopropanoate <=> Acetyl-CoA. 3-Oxopropanoate + CoA + NAD+ <=> Acetyl-CoA + CO2 + NADH + H+ (R00705, EC 1.2.1.18, 1.2.1.27). Catalysed by malonate-semialdehyde dehydrogenase (acetylating) / methylmalonate-semialdehyde dehydrogenase: Pecwa_3003.
* 3-Oxopropanoate <=> Acetyl-CoA. 3-Oxopropanoate + CoA + NADP+ <=> Acetyl-CoA + CO2 + NADPH + H+ (R00706, EC 1.2.1.18). Catalysed by malonate-semialdehyde dehydrogenase (acetylating) / methylmalonate-semialdehyde dehydrogenase: Pecwa_3003.
* O-Phospho-L-homoserine <=> L-Threonine. O-Phospho-L-homoserine + H2O <=> L-Threonine + Orthophosphate (R01466, EC 4.2.3.1). Catalysed by threonine synthase: Pecwa_3861.
* Reduced FMN <=> FMN. Reduced FMN + NAD+ <=> FMN + NADH + H+ (R05705, EC 1.5.1.39, 1.5.1.41). Catalysed by NAD(P)H-flavin reductase: Pecwa_4237; FMN reductase [NAD(P)H]: Pecwa_0381.
* 1-Dephospho-KDO2-lipid A <=> 1-PEtN-KDO2-lipid A. Phosphatidylethanolamine + 1-Dephospho-KDO2-lipid A <=> Diacylglycerol + 1-PEtN-KDO2-lipid A (R12202, EC 2.7.8.43). Catalysed by lipid A ethanolaminephosphotransferase: Pecwa_4015.
* Uracil <=> (Z)-3-Ureidoacrylate peracid. Uracil + Reduced FMN + Oxygen <=> (Z)-3-Ureidoacrylate peracid + FMN (R09936, EC 1.14.99.46). Catalysed by flavin reductase: Pecwa_2488.
* L-Serine <=> Pyruvate. L-Serine <=> Pyruvate + Ammonia (R00220, EC 4.3.1.17, 4.3.1.19). Catalysed by L-serine dehydratase: Pecwa_2223; threonine dehydratase: Pecwa_1844, Pecwa_4217.
* 8-Amino-7-(carboxyamino)nonanoate <=> Dethiobiotin. 8-Amino-7-(carboxyamino)nonanoate + ATP <=> Dethiobiotin + ADP + Orthophosphate (R12934, EC 6.3.3.3). Catalysed by dethiobiotin synthetase: Pecwa_2346, Pecwa_2961.
* Decaprenol phosphate + UDP-N-acetyl-D-glucosamine <=> GlcNAc-pyrophosphoryldecaprenol. UDP-N-acetyl-D-glucosamine + Decaprenol phosphate <=> UMP + GlcNAc-pyrophosphoryldecaprenol (R12075, EC 2.7.8.35). Catalysed by UDP-GlcNAc:undecaprenyl-phosphate/decaprenyl-phosphate GlcNAc-1-phosphate transferase: Pecwa_3037, Pecwa_4202.
* S-Adenosyl-L-methionine <=> S-Adenosyl-L-homocysteine. S-Adenosyl-L-methionine + DNA cytosine <=> S-Adenosyl-L-homocysteine + 5-Methylcytosine in DNA (R04858, EC 2.1.1.37). Catalysed by DNA (cytosine-5)-methyltransferase 1: Pecwa_1656.
* 1D-myo-Inositol 3-phosphate <=> myo-Inositol. 1D-myo-Inositol 3-phosphate + H2O <=> myo-Inositol + Orthophosphate (R01187, EC 3.1.3.25). Catalysed by myo-inositol-1(or 4)-monophosphatase: Pecwa_1241.
* L-Arginine <=> Agmatine. L-Arginine <=> Agmatine + CO2 (R00566, EC 4.1.1.19). Catalysed by arginine decarboxylase: Pecwa_3903.
* 6-Phospho-D-gluconate <=> 2-Dehydro-3-deoxy-6-phospho-D-gluconate. 6-Phospho-D-gluconate <=> 2-Dehydro-3-deoxy-6-phospho-D-gluconate + H2O (R02036, EC 4.2.1.12). Catalysed by phosphogluconate dehydratase: Pecwa_2771.
* (S)-Malate <=> Pyruvate + CO2. (S)-Malate + NADP+ <=> Pyruvate + CO2 + NADPH + H+ (R00216, EC 1.1.1.40). Catalysed by malate dehydrogenase (oxaloacetate-decarboxylating)(NADP+): Pecwa_0990.
* sn-Glycerol 3-phosphate <=> 1-Acyl-sn-glycerol 3-phosphate. sn-Glycerol 3-phosphate + Acyl-CoA <=> 1-Acyl-sn-glycerol 3-phosphate + CoA (R00851, EC 2.3.1.15). Catalysed by glycerol-3-phosphate O-acyltransferase: Pecwa_0731.
* 1-Acyl-sn-glycerol 3-phosphate <=> Phosphatidate. Phosphatidate + CoA <=> 1-Acyl-sn-glycerol 3-phosphate + Acyl-CoA (R02241, EC 2.3.1.51). Catalysed by 1-acyl-sn-glycerol-3-phosphate acyltransferase: Pecwa_0340.
* (S)-1-Pyrroline-5-carboxylate <=> L-Proline. L-Proline + NAD+ <=> (S)-1-Pyrroline-5-carboxylate + NADH + H+ (R01248, EC 1.5.1.2). Catalysed by pyrroline-5-carboxylate reductase: Pecwa_3608.
* 1,6-Anhydro-N-acetyl-beta-muramate <=> N-Acetylmuramic acid 6-phosphate. ATP + 1,6-Anhydro-N-acetyl-beta-muramate + H2O <=> ADP + N-Acetylmuramic acid 6-phosphate (R12755, EC 2.7.1.170). Catalysed by anhydro-N-acetylmuramic acid kinase: Pecwa_2664.
* Prephenate <=> L-Arogenate. Oxaloacetate + L-Arogenate <=> L-Aspartate + Prephenate (R01731, EC 2.6.1.57). Catalysed by aromatic-amino-acid transaminase: Pecwa_3642.
* alpha-D-Glucose 6-phosphate <=> D-Glucose 1-phosphate. D-Glucose 1-phosphate <=> alpha-D-Glucose 6-phosphate (R00959, EC 5.4.2.2). Catalysed by phosphoglucomutase: Pecwa_3119.
* L-Ornithine <=> D-Ornithine (R00672, EC 5.1.1.10). Catalysed by amino-acid racemase: Pecwa_3160.
* L-Arogenate <=> L-Phenylalanine. L-Arogenate <=> L-Phenylalanine + H2O + CO2 (R00691, EC 4.2.1.51). Catalysed by chorismate mutase / prephenate dehydratase: Pecwa_1133.
* N-Acetyl-D-glucosamine <=> N-Acetyl-D-glucosamine 6-phosphate. ATP + N-Acetyl-D-glucosamine <=> ADP + N-Acetyl-D-glucosamine 6-phosphate (R01201, EC 2.7.1.59). Catalysed by N-acetylglucosamine kinase: Pecwa_2782.
* L-Ornithine <=> Putrescine. L-Ornithine <=> Putrescine + CO2 (R00670, EC 4.1.1.17). Catalysed by ornithine decarboxylase: Pecwa_3418.
* Nitrite <=> Ammonia. Ammonia + 3 NADP+ + 2 H2O <=> Nitrite + 3 NADPH + 3 H+ (R00789, EC 1.7.1.4). Catalysed by nitrite reductase [NAD(P)H]: Pecwa_1544.
* UDP-alpha-D-galactose <=> UDP-alpha-D-galactofuranose (R00505, EC 5.4.99.9). Catalysed by UDP-galactopyranose mutase: Pecwa_3019.
* Hexadecanoic acid <=> Palmitoyl-CoA. ATP + Hexadecanoic acid + CoA <=> AMP + Palmitoyl-CoA + Diphosphate (R01280, EC 6.2.1.3). Catalysed by long-chain-fatty-acid---CoA ligase: Pecwa_2231, Pecwa_3794.
* Ubiquinone + NADH + H+ => Ubiquinol + NAD+. Ubiquinone + NADH + H+ + 4 H+ <=> Ubiquinol + NAD+ + 4 H+ (R11945, EC 7.1.1.2). Catalysed by NADH-quinone oxidoreductase subunit A: Pecwa_1492; NADH-quinone oxidoreductase subunit E: Pecwa_1495; NADH-quinone oxidoreductase subunit F: Pecwa_1496; NADH-quinone oxidoreductase subunit G: Pecwa_1497; NADH-quinone oxidoreductase subunit H: Pecwa_1498; NADH-quinone oxidoreductase subunit I: Pecwa_1499; NADH-quinone oxidoreductase subunit J: Pecwa_1500; NADH-quinone oxidoreductase subunit K: Pecwa_1501; NADH-quinone oxidoreductase subunit L: Pecwa_1502; NADH-quinone oxidoreductase subunit M: Pecwa_1503; NADH-quinone oxidoreductase subunit N: Pecwa_1504; NADH-quinone oxidoreductase subunit C/D: subunit.
* D-Ribose 5-phosphate <=> 5-Phospho-alpha-D-ribose 1-diphosphate. ATP + D-Ribose 5-phosphate <=> AMP + 5-Phospho-alpha-D-ribose 1-diphosphate (R01049, EC 2.7.6.1). Catalysed by ribose-phosphate pyrophosphokinase: Pecwa_2411.
* 2-Oxoadipate <=> Glutaryl-CoA. 2-Oxoadipate + CoA + NAD+ <=> Glutaryl-CoA + CO2 + NADH + H+ (R01933, EC 1.2.1.-). Catalysed by dihydrolipoyl dehydrogenase: Pecwa_3752; 2-oxoglutarate dehydrogenase E2 component (dihydrolipoamide succinyltransferase): Pecwa_3099.
* 6-Deoxy-6-sulfo-D-fructose 1-phosphate <=> (2S)-3-Sulfolactaldehyde. 6-Deoxy-6-sulfo-D-fructose 1-phosphate <=> Glycerone phosphate + (2S)-3-Sulfolactaldehyde (R10760, EC 4.1.2.57). Catalysed by sulfofructosephosphate aldolase: Pecwa_2246.
* Malonyl-[acyl-carrier protein] + Hexadecanoyl-[acp] <=> 3-Oxostearoyl-[acp]. Hexadecanoyl-[acp] + Malonyl-[acyl-carrier protein] <=> 3-Oxostearoyl-[acp] + Acyl-carrier protein + CO2 (R07762, EC 2.3.1.179, 2.3.1.41). Catalysed by 3-oxoacyl-[acyl-carrier-protein] synthase I: Pecwa_1459, Pecwa_4579; 3-oxoacyl-[acyl-carrier-protein] synthase II: Pecwa_2806, Pecwa_4582.
* 3-Oxostearoyl-[acp] <=> (3R)-3-Hydroxyoctadecanoyl-[acyl-carrier protein]. 3-Oxostearoyl-[acp] + NADPH + H+ <=> (3R)-3-Hydroxyoctadecanoyl-[acyl-carrier protein] + NADP+ (R07763, EC 1.1.1.100). Catalysed by 3-oxoacyl-[acyl-carrier protein] reductase: Pecwa_2808, Pecwa_3713, Pecwa_4581.
* (3R)-3-Hydroxyoctadecanoyl-[acyl-carrier protein] <=> (2E)-Octadecenoyl-[acp]. (3R)-3-Hydroxyoctadecanoyl-[acyl-carrier protein] <=> (2E)-Octadecenoyl-[acp] + H2O (R07764, EC 2.3.1.-, 4.2.1.-). Catalysed by 3-hydroxyacyl-[acyl-carrier-protein] dehydratase: Pecwa_3349.
* (2E)-Octadecenoyl-[acp] <=> Octadecanoyl-[acyl-carrier protein]. (2E)-Octadecenoyl-[acp] + NADH + H+ <=> Octadecanoyl-[acyl-carrier protein] + NAD+ (R07765, EC 1.3.1.9). Catalysed by enoyl-[acyl-carrier protein] reductase I: Pecwa_2618.
* Retinol <=> Retinal. Retinol + NAD+ <=> Retinal + NADH + H+ (R02124, EC 1.1.1.1). Catalysed by S-(hydroxymethyl)glutathione dehydrogenase / alcohol dehydrogenase: Pecwa_1938; alcohol dehydrogenase, propanol-preferring: Pecwa_1288.
* CoA <=> Acyl-carrier protein. CoA + Apo-[acyl-carrier protein] <=> Adenosine 3',5'-bisphosphate + Acyl-carrier protein (R01625, EC 2.7.8.7). Catalysed by holo-[acyl-carrier protein] synthase: Pecwa_1208; enterobactin synthetase component D / holo-[acyl-carrier protein] synthase: Pecwa_0557.
* Acyl-carrier protein <=> Pantetheine 4'-phosphate. Acyl-carrier protein + H2O <=> Pantetheine 4'-phosphate + Apo-[acyl-carrier protein] (R01623, EC 3.1.4.14). Catalysed by acyl carrier protein phosphodiesterase: Pecwa_3293.
* Pantetheine 4'-phosphate <=> Dephospho-CoA. Dephospho-CoA + H2O <=> Pantetheine 4'-phosphate + AMP (R03036, EC 3.6.1.9). Catalysed by nucleoside triphosphate diphosphatase: Pecwa_3547.
* (S)-3-Hydroxybutanoyl-CoA <=> (R)-3-Hydroxybutanoyl-CoA (R03276, EC 5.1.2.3). Catalysed by 3-hydroxyacyl-CoA dehydrogenase / enoyl-CoA hydratase / 3-hydroxybutyryl-CoA epimerase: Pecwa_1444; 3-hydroxyacyl-CoA dehydrogenase / enoyl-CoA hydratase / 3-hydroxybutyryl-CoA epimerase / enoyl-CoA isomerase: Pecwa_4234.
* 3-Oxopropanoate <=> beta-Alanine. L-Alanine + 3-Oxopropanoate <=> Pyruvate + beta-Alanine (R00907, EC 2.6.1.18). Catalysed by beta-alanine--pyruvate transaminase: Pecwa_3463.
* 3-Oxopropanoate <=> beta-Alanine. beta-Alanine + 2-Oxoglutarate <=> 3-Oxopropanoate + L-Glutamate (R00908, EC 2.6.1.19). Catalysed by 4-aminobutyrate aminotransferase: Pecwa_2545.
* Propanoyl-CoA <=> Propanoyl phosphate. Propanoyl-CoA + Orthophosphate <=> Propanoyl phosphate + CoA (R00921, EC 2.3.1.8). Catalysed by phosphate acetyltransferase: Pecwa_1483.
* Propanoyl-CoA <=> 2-Methylacetoacetyl-CoA. Propanoyl-CoA + Acetyl-CoA <=> CoA + 2-Methylacetoacetyl-CoA (R00927, EC 2.3.1.16). Catalysed by acetyl-CoA acyltransferase: Pecwa_1443, Pecwa_4235.
* 2,5-Dichloro-4-oxohex-2-enedioate <=> 2,5-Dichloro-carboxymethylenebut-2-en-4-olide. 2,5-Dichloro-carboxymethylenebut-2-en-4-olide + H2O <=> 2,5-Dichloro-4-oxohex-2-enedioate (R06835, EC 3.1.1.45). Catalysed by carboxymethylenebutenolidase: Pecwa_4353.
* Fumarate <=> L-Aspartate. L-Aspartate <=> Fumarate + Ammonia (R00490, EC 4.3.1.1). Catalysed by aspartate ammonia-lyase: Pecwa_0480, Pecwa_0725.
* L-Glutamate <=> L-Glutamine. L-Glutamine + H2O <=> L-Glutamate + Ammonia (R00256, EC 6.3.5.5). Catalysed by carbamoyl-phosphate synthase large subunit: Pecwa_3840; carbamoyl-phosphate synthase small subunit: Pecwa_3841.
* 2-Oxoglutaramate <=> 2-Oxoglutarate. 2-Oxoglutaramate + H2O <=> 2-Oxoglutarate + Ammonia (R00269, EC 3.5.1.3). Catalysed by omega-amidase: Pecwa_3459.
* L-Glutamate <=> D-Glutamate (R00260, EC 5.1.1.3). Catalysed by glutamate racemase: Pecwa_0199.
* 2-Oxoglutarate <=> L-Glutamate. 2 L-Glutamate + NADP+ <=> L-Glutamine + 2-Oxoglutarate + NADPH + H+ (R00114, EC 1.4.1.13). Catalysed by glutamate synthase (NADPH) large chain: Pecwa_0305; glutamate synthase (NADPH) small chain: Pecwa_0304.
* L-Glutamate <=> (S)-1-Pyrroline-5-carboxylate. (S)-1-Pyrroline-5-carboxylate + NAD+ + 2 H2O <=> L-Glutamate + NADH + H+ (R00707, EC 1.2.1.88). Catalysed by RHH-type transcriptional regulator, proline utilization regulon repressor / proline dehydrogenase / delta 1-pyrroline-5-carboxylate dehydrogenase: Pecwa_4209.
* 2-Hydroxy-3-oxopropanoate <=> 2-Dehydro-3-deoxy-D-glucarate. 2-Hydroxy-3-oxopropanoate + Pyruvate <=> 2-Dehydro-3-deoxy-D-glucarate (R03277, EC 4.1.2.20). Catalysed by 2-dehydro-3-deoxyglucarate aldolase: Pecwa_3554.
* Glyoxylate <=> Glycolate. Glycolate + NADP+ <=> Glyoxylate + NADPH + H+ (R00465, EC 1.1.1.79). Catalysed by glyoxylate/hydroxypyruvate/2-ketogluconate reductase: Pecwa_4455.
* (4R)-4-Hydroxy-2-oxoglutarate <=> L-erythro-4-Hydroxyglutamate. L-erythro-4-Hydroxyglutamate + 2-Oxoglutarate <=> (4R)-4-Hydroxy-2-oxoglutarate + L-Glutamate (R05052, EC 2.6.1.1). Catalysed by aspartate aminotransferase: Pecwa_2055.
* L-erythro-4-Hydroxyglutamate <=> L-1-Pyrroline-3-hydroxy-5-carboxylate. L-1-Pyrroline-3-hydroxy-5-carboxylate + NAD+ + 2 H2O <=> L-erythro-4-Hydroxyglutamate + NADH + H+ (R04444, EC 1.2.1.88). Catalysed by RHH-type transcriptional regulator, proline utilization regulon repressor / proline dehydrogenase / delta 1-pyrroline-5-carboxylate dehydrogenase: Pecwa_4209.
* L-erythro-4-Hydroxyglutamate <=> L-1-Pyrroline-3-hydroxy-5-carboxylate. L-1-Pyrroline-3-hydroxy-5-carboxylate + NADP+ + 2 H2O <=> L-erythro-4-Hydroxyglutamate + NADPH + H+ (R04445, EC 1.2.1.88). Catalysed by RHH-type transcriptional regulator, proline utilization regulon repressor / proline dehydrogenase / delta 1-pyrroline-5-carboxylate dehydrogenase: Pecwa_4209.
* L-erythro-4-Hydroxyglutamate <=> L-4-Hydroxyglutamate semialdehyde. L-erythro-4-Hydroxyglutamate + NADH + H+ <=> L-4-Hydroxyglutamate semialdehyde + NAD+ + H2O (R05051, EC 1.2.1.88). Catalysed by RHH-type transcriptional regulator, proline utilization regulon repressor / proline dehydrogenase / delta 1-pyrroline-5-carboxylate dehydrogenase: Pecwa_4209.
* (4R)-4-Hydroxy-2-oxoglutarate <=> L-erythro-4-Hydroxyglutamate. D-Aspartate + (4R)-4-Hydroxy-2-oxoglutarate <=> Oxaloacetate + L-erythro-4-Hydroxyglutamate (R05053, EC 2.6.1.21). Catalysed by D-alanine transaminase: Pecwa_1405.
* Glycolaldehyde <=> Glycolate. Glycolaldehyde + NAD+ + H2O <=> Glycolate + NADH + H+ (R01333, EC 1.2.1.21). Catalysed by lactaldehyde dehydrogenase / glycolaldehyde dehydrogenase: Pecwa_4414.
* Pyridoxine <=> Pyridoxine phosphate. ATP + Pyridoxine <=> ADP + Pyridoxine phosphate (R01909, EC 2.7.1.35). Catalysed by pyridoxine kinase: Pecwa_2660.
* L-Threonine <=> L-2-Amino-3-oxobutanoic acid. L-Threonine + NAD+ <=> L-2-Amino-3-oxobutanoic acid + NADH + H+ (R01465, EC 1.1.1.103). Catalysed by threonine 3-dehydrogenase: Pecwa_4367.
* Ammonia <=> Hydroxylamine. Ammonia + NAD+ + H2O <=> Hydroxylamine + NADH + H+ (R00143, EC 1.7.99.1). Catalysed by hydroxylamine reductase: Pecwa_1973.
* Carbamoyl phosphate + Oxamate <=> Oxalureate. Carbamoyl phosphate + Oxamate <=> Orthophosphate + Oxalureate (R02937, EC 2.1.3.5). Catalysed by oxamate carbamoyltransferase: Pecwa_3473.
* L-Aspartate <=> D-Aspartate (R00491, EC 5.1.1.13). Catalysed by aspartate racemase: Pecwa_1778, Pecwa_1803.
* Pyruvate <=> (S)-Lactate. (S)-Lactate + 2 Ferricytochrome c <=> Pyruvate + 2 Ferrocytochrome c + 2 H+ (R00196, EC 1.1.2.3). Catalysed by L-lactate dehydrogenase (cytochrome): Pecwa_4413.
* Acetate <=> Acetyl adenylate. ATP + Acetate <=> Diphosphate + Acetyl adenylate (R00316, EC 6.2.1.1). Catalysed by acetyl-CoA synthetase: Pecwa_0914.
* Acetyl adenylate <=> Acetyl-CoA. Acetyl adenylate + CoA <=> AMP + Acetyl-CoA (R00236, EC 6.2.1.1). Catalysed by acetyl-CoA synthetase: Pecwa_0914.
* Acetaldehyde <=> Acetate. Acetaldehyde + NADP+ + H2O <=> Acetate + NADPH + H+ (R00711, EC 1.2.1.-). Catalysed by aldehyde dehydrogenase: Pecwa_4440.
* Methylphosphonate <=> alpha-D-Ribose 1-methylphosphonate 5-triphosphate. ATP + Methylphosphonate <=> alpha-D-Ribose 1-methylphosphonate 5-triphosphate + Adenine (R10185, EC 2.7.8.37). Catalysed by alpha-D-ribose 1-methylphosphonate 5-triphosphate synthase subunit PhnL: Pecwa_0580; alpha-D-ribose 1-methylphosphonate 5-triphosphate synthase subunit PhnI: Pecwa_0577; alpha-D-ribose 1-methylphosphonate 5-triphosphate synthase subunit PhnH: Pecwa_0576; alpha-D-ribose 1-methylphosphonate 5-triphosphate synthase subunit PhnG: Pecwa_0575.
* alpha-D-Ribose 1-methylphosphonate 5-triphosphate <=> alpha-D-Ribose 1-methylphosphonate 5-phosphate. alpha-D-Ribose 1-methylphosphonate 5-triphosphate + H2O <=> alpha-D-Ribose 1-methylphosphonate 5-phosphate + Diphosphate (R10186, EC 3.6.1.63). Catalysed by alpha-D-ribose 1-methylphosphonate 5-triphosphate diphosphatase: Pecwa_0581.
* alpha-D-Ribose 1-methylphosphonate 5-phosphate <=> alpha-D-Ribose 1,2-cyclic phosphate 5-phosphate. alpha-D-Ribose 1-methylphosphonate 5-phosphate + S-Adenosyl-L-methionine + Reduced acceptor <=> alpha-D-Ribose 1,2-cyclic phosphate 5-phosphate + Methane + L-Methionine + 5'-Deoxyadenosine + Acceptor (R10204, EC 4.7.1.1). Catalysed by alpha-D-ribose 1-methylphosphonate 5-phosphate C-P lyase: Pecwa_0578.
* alpha-D-Ribose 1,2-cyclic phosphate 5-phosphate <=> D-Ribose 1,5-bisphosphate. alpha-D-Ribose 1,2-cyclic phosphate 5-phosphate + H2O <=> D-Ribose 1,5-bisphosphate (R10205, EC 3.1.4.55). Catalysed by phosphoribosyl 1,2-cyclic phosphate phosphodiesterase: Pecwa_0583.
* D-Ribose 1,5-bisphosphate <=> 5-Phospho-alpha-D-ribose 1-diphosphate. D-Ribose 1,5-bisphosphate + ATP <=> 5-Phospho-alpha-D-ribose 1-diphosphate + ADP (R06836, EC 2.7.4.23). Catalysed by ribose 1,5-bisphosphokinase: Pecwa_0582.
* Methylglyoxal <=> Pyruvate. Methylglyoxal + NAD+ + H2O <=> Pyruvate + NADH + H+ (R00203, EC 1.2.1.22). Catalysed by lactaldehyde dehydrogenase / glycolaldehyde dehydrogenase: Pecwa_4414.
* Acetyl phosphate <=> Acetate. Acetyl phosphate + H2O <=> Acetate + Orthophosphate (R00317, EC 3.6.1.7). Catalysed by acylphosphatase: Pecwa_2848.
* Pyruvate <=> Acetyl-CoA. Acetyl-CoA + Formate <=> CoA + Pyruvate (R00212, EC 2.3.1.54). Catalysed by formate C-acetyltransferase: Pecwa_1997.
* Pyruvate <=> (R)-Lactate. (R)-Lactate + NAD+ <=> Pyruvate + NADH + H+ (R00704, EC 1.1.1.28). Catalysed by D-lactate dehydrogenase (quinone): Pecwa_1315; D-lactate dehydrogenase: Pecwa_2594.
* Pyruvate <=> L-Cysteine. L-Cysteine + H2O <=> Hydrogen sulfide + Pyruvate + Ammonia (R00782, EC 4.4.1.13). Catalysed by cysteine-S-conjugate beta-lyase: Pecwa_0384, Pecwa_1053.
* L-Cystine <=> Thiocysteine. L-Cystine + H2O <=> Pyruvate + Ammonia + Thiocysteine (R02408, EC 4.4.1.13). Catalysed by cysteine-S-conjugate beta-lyase: Pecwa_0384, Pecwa_1053.
* L-Cysteate <=> 3-Sulfopyruvate. L-Cysteate + 2-Oxoglutarate <=> 3-Sulfopyruvate + L-Glutamate (R02433, EC 2.6.1.1). Catalysed by aspartate aminotransferase: Pecwa_2055.
* L-Cysteate <=> Pyruvate. L-Cysteate + H2O <=> Pyruvate + HSO3- + Ammonia (R07634, EC 4.4.1.25). Catalysed by L-cysteate sulfo-lyase: Pecwa_1802.
* Pyruvate <=> D-Alanine. D-Alanine + 2-Oxoglutarate <=> Pyruvate + D-Glutamate (R01148, EC 2.6.1.21). Catalysed by D-alanine transaminase: Pecwa_1405.
* D-Alanine <=> D-Alanyl-D-alanine. ATP + 2 D-Alanine <=> ADP + Orthophosphate + D-Alanyl-D-alanine (R01150, EC 6.3.2.4). Catalysed by D-alanine-D-alanine ligase: Pecwa_3778.
* D-Alanine <=> O-D-Alanyl-poly(ribitol phosphate). ATP + D-Alanine + Poly(ribitol phosphate) <=> AMP + Diphosphate + O-D-Alanyl-poly(ribitol phosphate) (R02718, EC 6.1.1.13). Catalysed by D-alanine--poly(phosphoribitol) ligase subunit 1: Pecwa_1365; D-alanine--poly(phosphoribitol) ligase subunit 2: Pecwa_1366.
* Pyruvate <=> D-Alanine. D-Amino acid + Pyruvate <=> 2-Oxo acid + D-Alanine (R01344, EC 2.6.1.21). Catalysed by D-alanine transaminase: Pecwa_1405.
* Pyruvate <=> Mercaptopyruvate. Mercaptopyruvate + Thioredoxin <=> Hydrogen sulfide + Pyruvate + Thioredoxin disulfide (R03105, EC 2.8.1.2). Catalysed by thiosulfate/3-mercaptopyruvate sulfurtransferase: Pecwa_1047, Pecwa_1253.
* L-Cysteine <=> D-Cysteine (R00903, EC 5.1.1.10). Catalysed by amino-acid racemase: Pecwa_3160.
* 3-Sulfinylpyruvate <=> 3-Sulfino-L-alanine. 3-Sulfino-L-alanine + 2-Oxoglutarate <=> 3-Sulfinylpyruvate + L-Glutamate (R02619, EC 2.6.1.1). Catalysed by aspartate aminotransferase: Pecwa_2055.
* L-Cysteine + [Enzyme]-cysteine <=> [Enzyme]-S-sulfanylcysteine. [Enzyme]-cysteine + L-Cysteine <=> [Enzyme]-S-sulfanylcysteine + L-Alanine (R07460, EC 2.8.1.7). Catalysed by cysteine desulfurase: Pecwa_1244.
* 2-Hydroxyethanesulfonate <=> Acetaldehyde. 2-Hydroxyethanesulfonate <=> Acetaldehyde + Sulfite (R12763, EC 4.4.1.38). Catalysed by isethionate sulfite-lyase: Pecwa_3461; isethionate sulfite-lyase activating enzyme: Pecwa_3460.
* Pyruvate <=> (R)-Lactate. (R)-Lactate + Quinone <=> Pyruvate + Hydroquinone (R11591, EC 1.1.5.12). Catalysed by D-lactate dehydrogenase (quinone): Pecwa_1315.
* Mercaptopyruvate <=> L-Cysteine. L-Cysteine + 2-Oxoglutarate <=> Mercaptopyruvate + Glutamate (R00896, EC 2.6.1.1). Catalysed by aspartate aminotransferase: Pecwa_2055.
* Methylglyoxal <=> Hydroxyacetone. Methylglyoxal + NADPH + H+ <=> Hydroxyacetone + NADP+ (R02528, EC 1.1.1.-). Catalysed by NADP-dependent alcohol dehydrogenase: Pecwa_0380.
* Phosphoenolpyruvate <=> Pyruvate. Nucleoside triphosphate + Pyruvate <=> NDP + Phosphoenolpyruvate (R02320, EC 2.7.1.40). Catalysed by pyruvate kinase: Pecwa_2114, Pecwa_2744, Pecwa_3622.
* Oxaloacetate <=> L-Aspartate. L-Aspartate + H2O + Oxygen <=> Oxaloacetate + Ammonia + Hydrogen peroxide (R00357, EC 1.4.3.16). Catalysed by L-aspartate oxidase: Pecwa_1197.
* Glyoxylate <=> Glycolate. Glycolate + NAD+ <=> Glyoxylate + NADH + H+ (R00717, EC 1.1.1.29). Catalysed by glycerate dehydrogenase: Pecwa_1931.
* 2-Oxoglutarate <=> Succinyl-CoA. 2-Oxoglutarate + CoA + NAD+ <=> Succinyl-CoA + CO2 + NADH + H+ (R08549, EC 1.2.1.105). Catalysed by 2-oxoglutarate dehydrogenase E1 component: Pecwa_3100; dihydrolipoyl dehydrogenase: Pecwa_3752; 2-oxoglutarate dehydrogenase E2 component (dihydrolipoamide succinyltransferase): Pecwa_3099.
* L-Glutamine <=> D-Glutamine (R00579, EC 5.1.1.10). Catalysed by amino-acid racemase: Pecwa_3160.
